Polyketide sugar unit biosynthesis in Streptococcus dysgalactiae subsp. equisimilis AC-2713
Subsystem of Path2Models BMID000000142589, a genome-scale metabolic model of Streptococcus dysgalactiae subsp. equisimilis AC-2713. It holds 4 reactions and 4 genes.
The model assigns no subsystems; reactions are grouped by the KEGG pathway of their KEGG reaction, so a group may be only a fragment of its pathway. Arrows are two-way because the pipeline did not curate directions.

- H(+) + dTDP-4-dehydro-6-deoxy-L-mannose(2-) + NADPH ⇌ NADP(+) + dTDP-6-deoxy-beta-L-mannose in the intracellular. dTDP-6-deoxy-L-talose:NADP+ 4-oxidoreductase (EC 1.1.1.133, 1.1.1.134), encoded by SDSE_0792. KEGG R02776, R02777.
- dTDP-4-dehydro-6-deoxy-L-mannose(2-) ⇌ dTDP-4-dehydro-6-deoxy-alpha-D-glucose in the intracellular. dTDP-4-dehydro-6-deoxy-D-glucose 3,5-epimerase (EC 5.1.3.13), encoded by SDSE_1251. KEGG R06514.
- H2O + dTDP-4-dehydro-6-deoxy-alpha-D-glucose ⇌ dTDP-alpha-D-glucose in the intracellular. dTDPglucose 4,6-hydro-lyase (EC 4.2.1.46), encoded by SDSE_1250. KEGG R06513.
- H(+) + diphosphate(3-) + dTDP-alpha-D-glucose ⇌ H(+) + dTTP(3-) + alpha-D-glucose 1-phosphate(2-) in the intracellular. dTTP:alpha-D-glucose-1-phosphate thymidylyltransferase (EC 2.7.7.24, 2.7.7.33), encoded by SDSE_1252. KEGG R02328.

Genes: SDSE_0792, SDSE_1251, SDSE_1250, SDSE_1252